2024225.0 (lanl/friendlyNets): glycine biosynthesis II
Organism: Prevotella sp. P5-108
3 reactions.
The model file names no subsystems; reactions are grouped by the subsystem or pathway that their identifiers have in BiGG, VMH, KEGG or MetaCyc, so a group may be only a fragment of its pathway.

reaction | equation | compartment | EC | gene rule | PMID
rxn25042_c0: RXN-8629 | DIHYDROLIPOYL-GCVH + NAD -> PROTEIN-LIPOYLLYSINE + NADH + H+ | cytosol | 1.8.1.4 | - | -
rxn19764_c0: glycine:H-protein-lipoyllysine oxidoreductase (decarboxylating, acceptor-amino-methylating) | Glycine + H+ + PROTEIN-LIPOYLLYSINE -> CO2 + AMINOMETHYLDIHYDROLIPOYL-GCVH | cytosol | 1.4.4.2 | - | -
rxn19766_c0: [protein]-8-S-aminomethyldihydrolipoyllysine:tetrahydrofolate aminomethyltransferase (ammonia-forming) | AMINOMETHYLDIHYDROLIPOYL-GCVH + Tetrahydrofolate -> NH3 + 5-10-Methylenetetrahydrofolate + DIHYDROLIPOYL-GCVH | cytosol | 2.1.2.10 | - | -